One subsystem of Burkholderia.gladioli_12_model (LanCong07/maize), a genome-scale metabolic model of Burkholderia gladioli: 6 reactions and 2 genes.
The model file names no subsystems; reactions are grouped by the subsystem or pathway that their identifiers have in BiGG, VMH, KEGG or MetaCyc, so a group may be only a fragment of its pathway.

- Allantoin + H2O -> Allantoate + H+ in the cytosol. Allantoinase (EC 3.5.2.5), no gene assigned. Rhea 30819, 30820; MetaNetX MNXR95769.
- ATP + CO2 + Ammonium <-> ADP + Carbamoyl phosphate + 2 H+ in the cytosol. Carbamate kinase (EC 2.7.2.2), no gene assigned. Rhea 10152, 10153; KEGG R00150; MetaNetX MNXR96482.
- H+ + Nicotinamide adenine dinucleotide - reduced + Nitrate -> H2O + Nicotinamide adenine dinucleotide + Nitrite in the cytosol. Nitrate reductase (NADH) (EC 1.7.1.1, 1.7.1.2), encoded by bin2_SPAdes_re_assembly_contigs_fa_42. Rhea 17913, 17914; KEGG R00794; MetaNetX MNXR101964.
- H2O + 2 H+ + (-)-Ureidoglycolate -> CO2 + Glyoxylate + 2 Ammonium in the cytosol. Ureidoglycolate hydrolase (EC 3.5.1.116, 3.5.3.19), no gene assigned. Rhea 19809, 19810; KEGG R00469; MetaNetX MNXR105091.
- ATP + Bicarbonate + Urea <-> ADP + Allophanate + H+ + Phosphate in the cytosol. Urea carboxylase (EC 6.3.4.6), encoded by bin2_SPAdes_re_assembly_contigs_fa_32. Rhea 20896, 20897; KEGG R00774; MetaNetX MNXR105149.
- Allophanate + H2O + 3 H+ -> 2 CO2 + 2 Ammonium in the cytosol. Allophanate hydrolase (EC 3.5.1.54), encoded by bin2_SPAdes_re_assembly_contigs_fa_32. Rhea 19029, 19030; KEGG R00005; MetaNetX MNXR95786.

Genes: bin2_SPAdes_re_assembly_contigs_fa_32, bin2_SPAdes_re_assembly_contigs_fa_42

Subsystem: Nitrogen metabolism